One subsystem of iThom (maureencarey/paradigm), a genome-scale metabolic model of an organism or community that the file does not name: 59 reactions.
The model file names no subsystems; reactions are grouped by the subsystem or pathway that their identifiers have in BiGG, VMH, KEGG or MetaCyc, so a group may be only a fragment of its pathway.

1. Inositol transport in via proton symport
   H+ [extracellular] + Myo-Inositol [extracellular] → H+ [cytoplasm] + Myo-Inositol [cytoplasm]
   MetaNetX MNXR100841

2. L-carnitine transport via ABC system
   ATP [cytoplasm] + L-Carnitine [extracellular] + H2O [cytoplasm] → ADP [cytoplasm] + L-Carnitine [cytoplasm] + H+ [cytoplasm] + Phosphate [cytoplasm]
   Rhea 38720, 38719; MetaNetX MNXR96905

3. Sulfate transport via ABC system, EC 3.6.3.25
   ATP [cytoplasm] + H2O [cytoplasm] + Sulfate [extracellular] → ADP [cytoplasm] + H+ [cytoplasm] + Phosphate [cytoplasm] + Sulfate [cytoplasm]
   Rhea 10192, 10195; MetaNetX MNXR104655

4. D-xylose transport via ABC system
   ATP [cytoplasm] + H2O [cytoplasm] + D-Xylose [extracellular] → ADP [cytoplasm] + H+ [cytoplasm] + Phosphate [cytoplasm] + D-Xylose [cytoplasm]
   Rhea 29900, 29901; MetaNetX MNXR105268

5. Thiosulfate transport via ABC system, EC 3.6.3.25
   ATP [cytoplasm] + H2O [cytoplasm] + Thiosulfate [extracellular] → ADP [cytoplasm] + H+ [cytoplasm] + Phosphate [cytoplasm] + Thiosulfate [cytoplasm]
   Rhea 29873, 29871; MetaNetX MNXR104964

6. Phosphate transport via ABC system, EC 3.6.3.27
   ATP [cytoplasm] + H2O [cytoplasm] + Phosphate [extracellular] → ADP [cytoplasm] + H+ [cytoplasm] + 2 Phosphate [cytoplasm]
   Rhea 24443, 24440; MetaNetX MNXR102870

7. Spermidine transport via ABC system, EC 3.6.3.31
   ATP [cytoplasm] + H2O [cytoplasm] + Spermidine [extracellular] → ADP [cytoplasm] + H+ [cytoplasm] + Phosphate [cytoplasm] + Spermidine [cytoplasm]
   Rhea 29999, 30001; MetaNetX MNXR104494

8. Trehalose  transport via ABC system
   ATP [cytoplasm] + H2O [cytoplasm] + Trehalose [extracellular] → ADP [cytoplasm] + H+ [cytoplasm] + Phosphate [cytoplasm] + Trehalose [cytoplasm]
   MetaNetX MNXR104930

9. Iron (III) transport via ABC system, EC 3.6.3.30
   ATP [cytoplasm] + Iron (Fe3+) [extracellular] + H2O [cytoplasm] → ADP [cytoplasm] + Iron (Fe3+) [cytoplasm] + H+ [cytoplasm] + Phosphate [cytoplasm]
   Rhea 12332, 12334; MetaNetX MNXR99525

10. Putrescine transport via ABC system, EC 3.6.3.31
   ATP [cytoplasm] + H2O [cytoplasm] + Putrescine [extracellular] → ADP [cytoplasm] + H+ [cytoplasm] + Phosphate [cytoplasm] + Putrescine [cytoplasm]
   Rhea 29997, 29998; MetaNetX MNXR103338

11. Na+/K+ Exchanging ATPase, EC 3.6.3.9
   ATP [cytoplasm] + H2O [cytoplasm] + Potassium [extracellular] + Sodium [cytoplasm] → ADP [cytoplasm] + H+ [cytoplasm] + Potassium [cytoplasm] + Sodium [extracellular] + Phosphate [cytoplasm]
   Rhea 18354, 18356; MetaNetX MNXR102074

12. Inositol transport in via ABC transport
   ATP [cytoplasm] + H2O [cytoplasm] + Myo-Inositol [extracellular] → ADP [cytoplasm] + H+ [cytoplasm] + Myo-Inositol [cytoplasm] + Phosphate [cytoplasm]
   MetaNetX MNXR100846

13. Calcium efflux  via ABC system, EC 3.6.3.8
   ATP [cytoplasm] + Calcium [cytoplasm] + H2O [cytoplasm] → ADP [cytoplasm] + Calcium [extracellular] + H+ [cytoplasm] + Phosphate [cytoplasm]
   Rhea 18105, 18108; MetaNetX MNXR96435

14. Ferrichrome transport via ABC system
   ATP [cytoplasm] + Ferrichrome C24H38FeN9O11 [extracellular] + H2O [cytoplasm] → ADP [cytoplasm] + Ferrichrome C24H38FeN9O11 [cytoplasm] + H+ [cytoplasm] + Phosphate [cytoplasm]
   MetaNetX MNXR99581

15. Choline transport via ABC system
   ATP [cytoplasm] + Choline [extracellular] + H2O [cytoplasm] → ADP [cytoplasm] + Choline [cytoplasm] + H+ [cytoplasm] + Phosphate [cytoplasm]
   Rhea 38715, 38718; MetaNetX MNXR96691

16. Cobalt transport via ABC system
   ATP [cytoplasm] + Co2+ [extracellular] + H2O [cytoplasm] → ADP [cytoplasm] + Co2+ [cytoplasm] + H+ [cytoplasm] + Phosphate [cytoplasm]
   Rhea 32779, 32781; MetaNetX MNXR96862

17. Maltose transport via ABC system, EC 3.6.3.19
   ATP [cytoplasm] + H2O [cytoplasm] + Maltose [extracellular] → ADP [cytoplasm] + H+ [cytoplasm] + Maltose [cytoplasm] + Phosphate [cytoplasm]
   Rhea 22134, 22135; MetaNetX MNXR101362

18. L-proline transport via ABC system
   ATP [cytoplasm] + H2O [cytoplasm] + L-Proline [extracellular] → ADP [cytoplasm] + H+ [cytoplasm] + Phosphate [cytoplasm] + L-Proline [cytoplasm]
   Rhea 29816, 29815; MetaNetX MNXR103210

19. Zinc transport via ABC system, EC 3.6.3.5
   ATP [cytoplasm] + H2O [cytoplasm] + Zinc [extracellular] → ADP [cytoplasm] + H+ [cytoplasm] + Phosphate [cytoplasm] + Zinc [cytoplasm]
   Rhea 29795, 29796; MetaNetX MNXR105281

20. Iron  III  dicitrate transport via ABC system
   ATP [cytoplasm] + 2 Citrate [extracellular] + Iron (Fe3+) [extracellular] + H2O [cytoplasm] → ADP [cytoplasm] + 2 Citrate [cytoplasm] + Iron (Fe3+) [cytoplasm] + H+ [cytoplasm] + Phosphate [cytoplasm]
   MetaNetX MNXR99538

21. MALTHPabc
   ATP [cytoplasm] + H2O [cytoplasm] + Maltoheptaose [extracellular] → ADP [cytoplasm] + H+ [cytoplasm] + Maltoheptaose [cytoplasm] + Phosphate [cytoplasm]
   MetaNetX MNXR101352

22. Oligo-cellulose transport via ABC system
   ATP [cytoplasm] + Cellulose (n=4 repeating units) [extracellular] + H2O [cytoplasm] → ADP [cytoplasm] + Cellulose (n=4 repeating units) [cytoplasm] + H+ [cytoplasm] + Phosphate [cytoplasm]
   MetaNetX MNXR96590

23. Mannobiose transport via ABC transporter
   ATP [cytoplasm] + H2O [cytoplasm] + Mannobiose (beta-1,4) [extracellular] → ADP [cytoplasm] + H+ [cytoplasm] + Mannobiose (beta-1,4) [cytoplasm] + Phosphate [cytoplasm]
   MetaNetX MNXR101393

24. Ferroxamine transport via ABC system
   ATP [cytoplasm] + Ferroxamine C25H46FeN6O8 [extracellular] + H2O [cytoplasm] → ADP [cytoplasm] + Ferroxamine C25H46FeN6O8 [cytoplasm] + H+ [cytoplasm] + Phosphate [cytoplasm]
   MetaNetX MNXR99583

25. Iron (II) transport via ABC system
   ATP [cytoplasm] + Fe2+ [extracellular] + H2O [cytoplasm] → ADP [cytoplasm] + Fe2+ [cytoplasm] + H+ [cytoplasm] + Phosphate [cytoplasm]
   MetaNetX MNXR99504

26. L-glutamate transport via ABC system, EC 3.6.3.21
   ATP [cytoplasm] + L-Glutamate [extracellular] + H2O [cytoplasm] → ADP [cytoplasm] + L-Glutamate [cytoplasm] + H+ [cytoplasm] + Phosphate [cytoplasm]
   Rhea 29035, 29036; MetaNetX MNXR100299

27. Glycine betaine transport via ABC system
   ATP [cytoplasm] + Glycine betaine [extracellular] + H2O [cytoplasm] → ADP [cytoplasm] + Glycine betaine [cytoplasm] + H+ [cytoplasm] + Phosphate [cytoplasm]
   Rhea 32785, 32784; MetaNetX MNXR100314

28. Manganese transport via ABC system, EC 3.6.3.35
   ATP [cytoplasm] + H2O [cytoplasm] + Manganese [extracellular] → ADP [cytoplasm] + H+ [cytoplasm] + Manganese [cytoplasm] + Phosphate [cytoplasm]
   Rhea 17368, 17366; MetaNetX MNXR101680

29. D-glucose transport via ABC system, EC 3.6.3.17
   ATP [cytoplasm] + D-Glucose [extracellular] + H2O [cytoplasm] → ADP [cytoplasm] + D-Glucose [cytoplasm] + H+ [cytoplasm] + Phosphate [cytoplasm]
   MetaNetX MNXR100236

30. H+-exporting ATPase, EC 3.6.3.6
   ATP [cytoplasm] + H2O [cytoplasm] + H+ [cytoplasm] → ADP [cytoplasm] + 2 H+ [extracellular] + Phosphate [cytoplasm]
   Rhea 20855, 20854; MetaNetX MNXR96133

31. Cellobiose transport via ATP transporter
   ATP [cytoplasm] + Cellobiose [extracellular] + H2O [cytoplasm] → ADP [cytoplasm] + Cellobiose [cytoplasm] + H+ [cytoplasm] + Phosphate [cytoplasm]
   MetaNetX MNXR96587

32. Oligo-cellulose (6) transport via ABC system
   ATP [cytoplasm] + Cellulose (n=6 repeating units) [extracellular] + H2O [cytoplasm] → ADP [cytoplasm] + Cellulose (n=6 repeating units) [cytoplasm] + H+ [cytoplasm] + Phosphate [cytoplasm]
   MetaNetX MNXR96583

33. Mannotriose transport via ABC transporter
   ATP [cytoplasm] + H2O [cytoplasm] + Mannotriose (beta-1,4) [extracellular] → ADP [cytoplasm] + H+ [cytoplasm] + Mannotriose (beta-1,4) [cytoplasm] + Phosphate [cytoplasm]
   MetaNetX MNXR101398

34. Mannotetraose transport via ABC transporter
   ATP [cytoplasm] + H2O [cytoplasm] + Mannotetraose [extracellular] → ADP [cytoplasm] + H+ [cytoplasm] + Mannotetraose [cytoplasm] + Phosphate [cytoplasm]
   MetaNetX MNXR101399

35. L-cysteine transport via ABC system, EC 3.6.3.21
   ATP [cytoplasm] + L-Cysteine [extracellular] + H2O [cytoplasm] → ADP [cytoplasm] + L-Cysteine [cytoplasm] + H+ [cytoplasm] + Phosphate [cytoplasm]
   Rhea 29784, 32796; MetaNetX MNXR97025

36. Manganese transport in via proton symport
   H+ [extracellular] + Manganese [extracellular] → H+ [cytoplasm] + Manganese [cytoplasm]
   Rhea 29010, 29007; MetaNetX MNXR101681

37. Thiamine transport via ABC system
   ATP [cytoplasm] + H2O [cytoplasm] + Thiamin [extracellular] → ADP [cytoplasm] + H+ [cytoplasm] + Phosphate [cytoplasm] + Thiamin [cytoplasm]
   MetaNetX MNXR138862

38. L aspartate reversible transport via proton symport
   L-Aspartate [extracellular] + H+ [extracellular] → L-Aspartate [cytoplasm] + H+ [cytoplasm]
   MetaNetX MNXR96106

39. Pyrophosphate energized proton pump, EC 3.6.1.1
   H2O [cytoplasm] + Diphosphate [cytoplasm] → H+ [extracellular] + 2 Phosphate [cytoplasm]
   Rhea 24578, 24576; KEGG R00004; MetaNetX MNXR100808

40. Maltohexaose transport via ABC system
   ATP [cytoplasm] + H2O [cytoplasm] + Maltohexaose [extracellular] → ADP [cytoplasm] + H+ [cytoplasm] + Maltohexaose [cytoplasm] + Phosphate [cytoplasm]
   MetaNetX MNXR101353

41. D-xylose transport in via proton symport
   H+ [extracellular] + D-Xylose [extracellular] → H+ [cytoplasm] + D-Xylose [cytoplasm]
   Rhea 28960, 28959; MetaNetX MNXR105271

42. L glutamate transport via proton symport  reversible
   L-Glutamate [extracellular] + H+ [extracellular] → L-Glutamate [cytoplasm] + H+ [cytoplasm]
   MetaNetX MNXR100300

43. Maltotriose transport via ABC system, EC 3.6.3
   ATP [cytoplasm] + H2O [cytoplasm] + Maltotriose [extracellular] → ADP [cytoplasm] + H+ [cytoplasm] + Maltotriose [cytoplasm] + Phosphate [cytoplasm]
   MetaNetX MNXR101358

44. Heme transport via ABC system, EC 3.6.3.41
   ATP [cytoplasm] + H2O [cytoplasm] + Protoheme C34H30FeN4O4 [extracellular] → ADP [cytoplasm] + H+ [cytoplasm] + Protoheme C34H30FeN4O4 [cytoplasm] + Phosphate [cytoplasm]
   Rhea 19261, 19263; MetaNetX MNXR100597

45. Molybdate transport via ABC system, EC 3.6.3.29
   ATP [cytoplasm] + H2O [cytoplasm] + Molybdate [extracellular] → ADP [cytoplasm] + H+ [cytoplasm] + Molybdate [cytoplasm] + Phosphate [cytoplasm]
   Rhea 22022, 22021; MetaNetX MNXR101689

46. ATP synthase three protons for one ATP
   ADP [cytoplasm] + 3 H+ [extracellular] + Phosphate [cytoplasm] → ATP [cytoplasm] + H2O [cytoplasm] + 2 H+ [cytoplasm]

47. Taurine transport via ABC system, EC 3.6.3.36
   ATP [cytoplasm] + H2O [cytoplasm] + Taurine [extracellular] → ADP [cytoplasm] + H+ [cytoplasm] + Phosphate [cytoplasm] + Taurine [cytoplasm]
   Rhea 14613, 14615; MetaNetX MNXR104732

48. Nickel transport via ABC system, EC 3.6.3.24
   ATP [cytoplasm] + H2O [cytoplasm] + Nickel [extracellular] → ADP [cytoplasm] + H+ [cytoplasm] + Nickel [cytoplasm] + Phosphate [cytoplasm]
   Rhea 15560, 15557; MetaNetX MNXR101959

49. Glucosylglycerol ABC transporter (periplasm)
   ATP [cytoplasm] + 2-(beta-D-Glucosyl)-sn-glycerol [extracellular] + H2O [cytoplasm] → ADP [cytoplasm] + 2-(beta-D-Glucosyl)-sn-glycerol [cytoplasm] + H+ [cytoplasm] + Phosphate [cytoplasm]
   MetaNetX MNXR100178

50. Chitobiose transport via PTS
   Chitobiose [extracellular] + Phosphoenolpyruvate [cytoplasm] → Chitobiose-6-phosphate [cytoplasm] + Pyruvate [cytoplasm]
   MetaNetX MNXR96715

51. Protein_t
   protein [cytoplasm] → protein [extracellular]

52. Glucan transport via ATP transporter
   ATP [cytoplasm] + Beta-1,3/1,4-glucan (Barley, n=6, Glc beta1->3,4 Glc) [extracellular] + H2O [cytoplasm] → ADP [cytoplasm] + Beta-1,3/1,4-glucan (Barley, n=6, Glc beta1->3,4 Glc) [cytoplasm] + H+ [cytoplasm] + Phosphate [cytoplasm]
   MetaNetX MNXR100279

53. Diphosphate transport in via ABC system
   ATP [cytoplasm] + H2O [cytoplasm] + Diphosphate [extracellular] → ADP [cytoplasm] + H+ [cytoplasm] + Phosphate [cytoplasm] + Diphosphate [cytoplasm]
   MetaNetX MNXR103111

54. Magnesium transport in/out via permease (no H+)
   Magnesium [cytoplasm] → Magnesium [extracellular]
   Rhea 29830, 29828; MetaNetX MNXR101507

55. Magnesium transport via ABC system, EC 3.6.3.2
   ATP [cytoplasm] + H2O [cytoplasm] + Magnesium [extracellular] → ADP [cytoplasm] + H+ [cytoplasm] + Magnesium [cytoplasm] + Phosphate [cytoplasm]
   Rhea 10263, 10262; MetaNetX MNXR101505

56. Copper export via ATPase, EC 3.6.3.4
   ATP [cytoplasm] + Copper [cytoplasm] + H2O [cytoplasm] → ADP [cytoplasm] + Copper [extracellular] + H+ [cytoplasm] + Phosphate [cytoplasm]
   Rhea 10377, 10379; MetaNetX MNXR96950

57. Copper transport via ABC system, EC 3.6.3.4
   ATP [cytoplasm] + Copper [extracellular] + H2O [cytoplasm] → ADP [cytoplasm] + Copper [cytoplasm] + H+ [cytoplasm] + Phosphate [cytoplasm]
   Rhea 10378, 10379; MetaNetX MNXR96952

58. D-ribose transport via ABC system, EC 3.6.3.17
   ATP [cytoplasm] + H2O [cytoplasm] + D-Ribose [extracellular] → ADP [cytoplasm] + H+ [cytoplasm] + Phosphate [cytoplasm] + D-Ribose [cytoplasm]
   Rhea 29905, 29906; MetaNetX MNXR104034

59. D ribose transport out via ABC system
   ATP [cytoplasm] + H2O [cytoplasm] + D-Ribose [cytoplasm] → ADP [cytoplasm] + H+ [cytoplasm] + Phosphate [cytoplasm] + D-Ribose [extracellular]
   Rhea 29906, 29904; MetaNetX MNXR104035

Subsystem: Transport